One subsystem of Imatm1 (ssbio/Alveolar-Macrophage), a genome-scale metabolic model of Homo sapiens: 7 reactions and 14 genes.

- formaldehyde + GSH <=> hydroxymethylglutathione in the cytosol. S-(hydroxymethyl)glutathione formaldehyde-lyase (glutathione-forming) (EC 4.4.1.22), encoded by HMGCL.
- formaldehyde + GSH + NAD+ <=> formylglutathione + H+ + NADH in the cytosol. MAR08530 (EC 1.1.1.1), encoded by ADHFE1 or ADH6 or ADH1A or ADH7 or ADH1B or ADH5 or ADH4 or ADH1C.
- H+ + L-dopachrome + NADH <=> 2-carboxy-2,3-dihydro-5,6-dihydroxyindole + NAD+ in the cytosol. MAR03599, no gene assigned. PMID 11744399.
- H+ + NADPH + O2 + tyramine => dopamine + H2O + NADP+ in the cytosol. Formation of Dopamine, no gene assigned. PMID 23683503.
- 3,4-dihydroxyphenylacetaldehyde + H+ + NADPH => NADP+ + 3,4-Dihydroxyphenylethanol in the cytosol. 3, 4-Dihydroxyphenylethanol:NADP+ Reductase (EC 1.1.1.2), encoded by AKR1A1. PMID 10797558.
- H2O + NAD+ + phenylacetaldehyde => 2 H+ + NADH + phenylacetate in the mitochondria. Phenylacetaldehyde:NAD+ oxidoreductase (EC 1.2.1.5, 1.2.1.39), encoded by ALDH3B1 or ALDH3A1 or ALDH3B2 or ALDH1A3. PMID 15230339.
- 2 H+ + NADPH + phenylacetate <=> H2O + NADP+ + phenylacetaldehyde in the mitochondria. Aldehyde:NADP+ oxidoreductase (EC 1.2.1.5), encoded by ALDH3B1 or ALDH3A1 or ALDH3B2 or ALDH1A3. PMID 17379813, 18621017.

Subsystem: Tyrosine metabolism